Gut microbiome atlas model msp_0021: Cyanoamino acid metabolism
Organism: Bacteroides xylanisolvens (metagenomic species pangenome msp_0021)
3 reactions.
The model file names no subsystems; reactions are grouped by the subsystem or pathway that their identifiers have in BiGG, VMH, KEGG or MetaCyc, so a group may be only a fragment of its pathway.

- H2O + Formamide -> NH3 + Formate in the cytosol. Formamide amidohydrolase (EC 3.5.1.49), no gene assigned.
- H2O + (R)-Amygdalin -> D-Glucose + (R)-Prunasin in the cytosol. amygdalin beta-glucosidase (EC 3.2.1.117), no gene assigned.
- H2O + (R)-Prunasin -> D-Glucose + Mandelonitrile in the cytosol. (R)-Prunasin beta-D-glucohydrolase (EC 3.2.1.118), no gene assigned.